Nicotinate and nicotinamide metabolism in an organism or community that the file does not name
Subsystem of SRR9220303.asm1 (Gibbons-Lab/2021_microbiome_course_data), a genome-scale metabolic model of an organism or community that the file does not name. It holds 3 reactions and 2 genes.
The model file names no subsystems; reactions are grouped by the subsystem or pathway that their identifiers have in BiGG, VMH, KEGG or MetaCyc, so a group may be only a fragment of its pathway.

1. L-aspartate oxidase, EC 1.4.1.21
   L-Aspartate + Nicotinamide adenine dinucleotide → 2 H+ + Iminoaspartate + Nicotinamide adenine dinucleotide - reduced  (cytosol)
   Genes: k141_1_11

2. L-aspartate oxidase, EC 1.4.1.21
   L-Aspartate + Nicotinamide adenine dinucleotide phosphate → 2 H+ + Iminoaspartate + Nicotinamide adenine dinucleotide phosphate - reduced  (cytosol)
   Genes: k141_1_11

3. NAPRTase (rev), EC 2.4.2.11
   H+ + Nicotinate + 5-Phospho-alpha-D-ribose 1-diphosphate ⇌ Nicotinate D-ribonucleotide + Diphosphate  (cytosol)
   Genes: k141_20_139